Reactions with no subsystem in Mycobacterium avium (strain 104) (part 1 of 9)
Subsystem of Path2Models BMID000000140977, a genome-scale metabolic model of Mycobacterium avium (strain 104). It holds 1084 reactions and 901 genes.

reaction | equation | compartment | EC | gene rule | PMID
R03157 | CoA + ATP + 3-hydroxypropanoate <=> 3-hydroxypropanoyl-CoA(4-) + ADP + phosphate | intracellular | 3.1.2.4, 6.2.1.- | MAV_0972 or MAV_1899 or MAV_2116 or MAV_2951 or MAV_3221 or MAV_3658 | -
Cystathionine L-homocysteine-lyase (deaminating) | H2O + cystathionine <=> homocysteine zwitterion + NH4(+) + pyruvate | intracellular | 4.4.1.8 | MAV_2132 | -
MNXR2930_i | H(+) + 2 L-methionine zwitterion <=> S-methyl-L-methionine zwitterion + homocysteine zwitterion | intracellular | 2.1.1.10 | MetaCyc_GH3Y_1715_MONOMER | -
MNXR37072_i | H2O + cystine zwitterion <=> NH4(+) + pyruvate + 3-disulfanyl-L-alanine zwitterion | intracellular | 4.4.1.- | MetaCyc_GH3Y_3867_MONOMER | -
RXN-14033 | alpha-aminobutyric acid + H2O <=> 2-oxobutanoate + NH4(+) + 2 H(+) | intracellular | - | MetaCyc_GH3Y_3867_MONOMER | -
MNXR5580_i | NH4(+) + 2-oxobutanoate <=> L-homoserine zwitterion | intracellular | 4.4.1.1 | MetaCyc_GH3Y_3867_MONOMER | -
MNXR61980_i | CoA + O-succinyl-L-homoserinate(1-) <=> L-homoserine zwitterion + succinyl-CoA | intracellular | 2.3.1.46 | - | -
MNXR62033_i | (R)-methylmalonyl-CoA <=> succinyl-CoA | intracellular | 5.4.99.2 | MetaCyc_GH3Y_857_MONOMER or MetaCyc_GH3Y_3277_MONOMER or MetaCyc_GH3Y_3278_MONOMER | -
MNXR64196_i | H2O + (S)-2,3,4,5-tetrahydrodipicolinate(2-) + succinyl-CoA <=> CoA + L-2-succinylamino-6-oxoheptanedioate(3-) | intracellular | 2.3.1.117 | MetaCyc_GH3Y_1345_MONOMER | -
MNXR61480_i | CO(2) + 2 reduced ferredoxin + succinyl-CoA <=> CoA + 2 oxidized ferredoxin + 2-oxoglutarate | intracellular | 1.2.7.3 | MetaCyc_GH3Y_1718_MONOMER | -
L-Lysine:2-oxoglutarate 6-aminotransferase | 2-oxoglutarate + L-lysinium(1+) <=> allysine zwitterion + L-glutamate | intracellular | 2.6.1.36 | MAV_4262 or MetaCyc_GH3Y_4262_MONOMER | -
MNXR62712_i | H(+) + 2-oxoglutarate + an aminated amine donor <=> L-glutamate + a deaminated amine donor | intracellular | 2.6.1.- | - | -
MNXR62456_i | H(+) + an aminated amine donor + 3-[(1S)-cyclohex-3-en-1-yl)]-2-oxopropanoate <=> L-3-cyclohex-2'-enylalanine + a deaminated amine donor | intracellular | 2.6.1.- | - | -
MNXR62457_i | H(+) + 2 CoA + CO(2) + salinosporamide A <=> chloroethylmalonyl-CoA + L-3-cyclohex-2'-enylalanine + acetyl-CoA(4-) | intracellular | - | - | -
MNXR21672_i | NADH(2-) + 4-chloro-crotonyl-CoA + CO(2) <=> chloroethylmalonyl-CoA + NAD(+) | intracellular | 1.1.1.- | - | -
2-Propyn-1-al:NAD+ oxidoreductase | H2O + prop-2-ynal + NAD(+) <=> 2 H(+) + NADH(2-) + propynoate | intracellular | 1.2.1.3 | MAV_0713 or MAV_1825 or MAV_1922 or MAV_2101 or MAV_2608 or MAV_2765 or MAV_4265 or MAV_4691 or MAV_4946 or MAV_5095 or MAV_5147 or MAV_5202 | -
pyruvate:NAD+ 2-oxidoreductase (CoA-acetylating) | CoA + pyruvate + NAD(+) <=> NADH(2-) + CO(2) + acetyl-CoA(4-) | intracellular | 1.2.1.-, 1.2.1.51, 1.2.4.1, 1.8.1.4, 2.3.1.12 | MAV_0873 or MAV_1675 or MAV_1676 or MAV_1677 or MAV_2196 or MAV_2947 or MAV_2948 or MAV_4687 | -
Acetyl-CoA:carbon-dioxide ligase (ADP-forming) | acetyl-CoA(4-) + Carboxybiotin-carboxyl-carrier protein <=> malonyl-CoA(5-) + Holo-[carboxylase] | intracellular | 6.4.1.2 | MAV_1671 or MAV_4255 | -
biotin-carboxyl-carrier-protein:carbon-dioxide ligase (ADP-forming) | ATP + bicarbonate + Holo-[carboxylase] <=> Carboxybiotin-carboxyl-carrier protein + ADP + phosphate | intracellular | 6.3.4.14 | MAV_1671 or MAV_4255 | -
MNXR55229_i | 3 H(+) + acetyl-CoA(4-) + 3-hydroxyadipyl-CoA <=> CoA + 2-[(1R,6S)-1,6-dihydroxycyclohexa-2,4-dien-1-yl]acetyl-coA + 2 H2O | intracellular | - | MetaCyc_GH3Y_148_MONOMER or MetaCyc_GH3Y_867_MONOMER or MetaCyc_GH3Y_967_MONOMER or MetaCyc_GH3Y_1060_MONOMER or MetaCyc_GH3Y_1581_MONOMER or MetaCyc_GH3Y_1582_MONOMER or MetaCyc_GH3Y_1583_MONOMER or MetaCyc_GH3Y_1585_MONOMER or MetaCyc_GH3Y_1811_MONOMER or MetaCyc_GH3Y_1849_MONOMER or MetaCyc_GH3Y_1898_MONOMER or MetaCyc_GH3Y_1939_MONOMER or MetaCyc_GH3Y_2551_MONOMER or MetaCyc_GH3Y_2601_MONOMER or MetaCyc_GH3Y_2609_MONOMER or MetaCyc_GH3Y_2740_MONOMER or MetaCyc_GH3Y_2835_MONOMER or MetaCyc_GH3Y_2950_MONOMER or MetaCyc_GH3Y_2954_MONOMER or MetaCyc_GH3Y_2982_MONOMER or MetaCyc_GH3Y_3524_MONOMER or MetaCyc_GH3Y_3942_MONOMER or MetaCyc_GH3Y_4718_MONOMER or MetaCyc_GH3Y_4960_MONOMER or MetaCyc_GH3Y_5087_MONOMER | -
MNXR61943_i | H(+) + acetyl-CoA(4-) + NADPH + malonyl-CoA <=> CoA + CO(2) + oleate + NADP(+) | intracellular | 2.3.1.85 | MetaCyc_GH3Y_1650_MONOMER | -
2-Oxoglutarate dehydrogenase complex | CoA + 2-oxoglutarate + NAD(+) <=> NADH(2-) + CO(2) + succinyl-CoA(5-) | intracellular | 1.2.1.52, 1.2.4.2, 1.8.1.4, 2.3.1.61 | MAV_1717 or MAV_1718 or MAV_2273 or MAV_4687 | -
2-oxoglutarate:[dihydrolipoyllysine-residue succinyltransferase]-lipoyllysine 2-oxidoreductase (decarboxylating, acceptor-succinylating) | 2 H(+) + 2-oxoglutarate + Enzyme N6-(lipoyl)lysine <=> CO(2) + [Dihydrolipoyllysine-residue succinyltransferase] S-succinyldihydrolipoyllysine | intracellular | 1.2.4.2 | MAV_1717 or MAV_1718 or MAV_2273 or MAV_4687 | -
R09094 | H(+) + formate <=> CO(2) + H2 | intracellular | - | MAV_0421 or MAV_0422 or MAV_0423 or MAV_4930 or MetaCyc_GH3Y_5109_MONOMER | -
RXN-13158.c | NAD(+) + (2R,3S)-3-isopropylmalate(2-) <=> NADH(2-) + CO(2) + 4-methyl-2-oxopentanoate | intracellular | 1.1.1.85 | MAV_3845 or MetaCyc_GH3Y_3846_MONOMER | -
MNXR63797_i | H(+) + a myristoyl-[acp] + malonyl-CoA <=> CoA + CO(2) + a 3-oxo-palmitoyl-[acp] | intracellular | 2.3.1.41 | MetaCyc_GH3Y_1650_MONOMER or MetaCyc_GH3Y_30_MONOMER or MetaCyc_GH3Y_217_MONOMER or MetaCyc_GH3Y_600_MONOMER or MetaCyc_GH3Y_644_MONOMER or MetaCyc_GH3Y_650_MONOMER or MetaCyc_GH3Y_971_MONOMER or MetaCyc_GH3Y_1150_MONOMER or MetaCyc_GH3Y_1186_MONOMER or MetaCyc_GH3Y_1328_MONOMER or MetaCyc_GH3Y_1343_MONOMER or MetaCyc_GH3Y_1351_MONOMER or MetaCyc_GH3Y_1592_MONOMER or MetaCyc_GH3Y_1600_MONOMER or MetaCyc_GH3Y_1759_MONOMER or MetaCyc_GH3Y_2192_MONOMER or MetaCyc_GH3Y_2547_MONOMER or MetaCyc_GH3Y_2777_MONOMER or MetaCyc_GH3Y_2874_MONOMER or MetaCyc_GH3Y_3000_MONOMER or MetaCyc_GH3Y_3089_MONOMER or MetaCyc_GH3Y_3349_MONOMER or MetaCyc_GH3Y_4592_MONOMER or MetaCyc_GH3Y_4612_MONOMER or MetaCyc_GH3Y_4891_MONOMER or MetaCyc_GH3Y_4961_MONOMER or MetaCyc_GH3Y_5018_MONOMER or MetaCyc_GH3Y_5098_MONOMER or MetaCyc_GH3Y_5190_MONOMER or MetaCyc_GH3Y_5220_MONOMER or MetaCyc_GH3Y_5256_MONOMER | -
MNXR23882_i | H(+) + NADPH + a 3-oxo-palmitoyl-[acp] <=> an (R)-3-hydroxypalmitoyl-[acp] + NADP(+) | intracellular | 1.1.1.100 | MetaCyc_GH3Y_942_MONOMER or MetaCyc_GH3Y_1650_MONOMER | -
MNXR20008_i | H2O + a trans hexadecenoyl-[acp] <=> an (R)-3-hydroxypalmitoyl-[acp] | intracellular | 4.2.1.59 | MetaCyc_GH3Y_1650_MONOMER | -
MNXR23878_i | H(+) + NADPH + a 3-oxo-myristoyl-[acp] <=> NADP(+) + an (3R)-3-hydroxymyristoyl-[acp] | intracellular | 1.1.1.100 | MetaCyc_GH3Y_942_MONOMER or MetaCyc_GH3Y_1650_MONOMER | -
MNXR23879_i | H2O + a trans tetradec-2-enoyl-[acp] <=> an (3R)-3-hydroxymyristoyl-[acp] | intracellular | 4.2.1.59 | MetaCyc_GH3Y_1650_MONOMER | -
MNXR23868_i | H(+) + NADPH + a 3-oxo-octanoyl-[acp] <=> a (R)-3-hydroxyoctanoyl-[acp] + NADP(+) | intracellular | 1.1.1.100 | MetaCyc_GH3Y_942_MONOMER or MetaCyc_GH3Y_1650_MONOMER | -
MNXR20007_i | H2O + a trans oct-2-enoyl-[acp] <=> a (R)-3-hydroxyoctanoyl-[acp] | intracellular | 4.2.1.59 | MetaCyc_GH3Y_1650_MONOMER | -
MNXR23871_i | H(+) + NADPH + a 3-oxo-decanoyl-[acp] <=> NADP(+) + an (R)-3-hydroxydecanoyl-[acp] | intracellular | 1.1.1.100 | MetaCyc_GH3Y_942_MONOMER or MetaCyc_GH3Y_1650_MONOMER | -
MNXR20342_i | H2O + a trans-Δ2-decenoyl-[acp] <=> an (R)-3-hydroxydecanoyl-[acp] | intracellular | 4.2.1.59 | MetaCyc_GH3Y_1650_MONOMER | -
MNXR23874_i | H(+) + NADPH + a 3-oxo-dodecanoyl-[acp] <=> a (R)-3-hydroxydodecanoyl-[acp] + NADP(+) | intracellular | 1.1.1.100 | MetaCyc_GH3Y_942_MONOMER or MetaCyc_GH3Y_1650_MONOMER | -
MNXR23875_i | H2O + a trans dodec-2-enoyl-[acp] <=> a (R)-3-hydroxydodecanoyl-[acp] | intracellular | 4.2.1.59 | MetaCyc_GH3Y_30_MONOMER or MetaCyc_GH3Y_217_MONOMER or MetaCyc_GH3Y_600_MONOMER or MetaCyc_GH3Y_644_MONOMER or MetaCyc_GH3Y_650_MONOMER or MetaCyc_GH3Y_971_MONOMER or MetaCyc_GH3Y_1150_MONOMER or MetaCyc_GH3Y_1186_MONOMER or MetaCyc_GH3Y_1328_MONOMER or MetaCyc_GH3Y_1343_MONOMER or MetaCyc_GH3Y_1351_MONOMER or MetaCyc_GH3Y_1592_MONOMER or MetaCyc_GH3Y_1600_MONOMER or MetaCyc_GH3Y_1759_MONOMER or MetaCyc_GH3Y_2547_MONOMER or MetaCyc_GH3Y_2777_MONOMER or MetaCyc_GH3Y_2874_MONOMER or MetaCyc_GH3Y_3000_MONOMER or MetaCyc_GH3Y_3089_MONOMER or MetaCyc_GH3Y_3349_MONOMER or MetaCyc_GH3Y_4592_MONOMER or MetaCyc_GH3Y_4891_MONOMER or MetaCyc_GH3Y_4961_MONOMER or MetaCyc_GH3Y_5018_MONOMER or MetaCyc_GH3Y_5098_MONOMER or MetaCyc_GH3Y_5190_MONOMER or MetaCyc_GH3Y_5220_MONOMER or MetaCyc_GH3Y_5256_MONOMER | -
RXN3O-5293 | a stearoyl-[acp] + NADP(+) <=> a trans-octadec-2-enoyl-[acp] + NADPH + H(+) | intracellular | - | MetaCyc_GH3Y_30_MONOMER or MetaCyc_GH3Y_217_MONOMER or MetaCyc_GH3Y_600_MONOMER or MetaCyc_GH3Y_644_MONOMER or MetaCyc_GH3Y_650_MONOMER or MetaCyc_GH3Y_971_MONOMER or MetaCyc_GH3Y_1150_MONOMER or MetaCyc_GH3Y_1186_MONOMER or MetaCyc_GH3Y_1328_MONOMER or MetaCyc_GH3Y_1343_MONOMER or MetaCyc_GH3Y_1351_MONOMER or MetaCyc_GH3Y_1592_MONOMER or MetaCyc_GH3Y_1600_MONOMER or MetaCyc_GH3Y_1759_MONOMER or MetaCyc_GH3Y_2547_MONOMER or MetaCyc_GH3Y_2777_MONOMER or MetaCyc_GH3Y_2874_MONOMER or MetaCyc_GH3Y_3000_MONOMER or MetaCyc_GH3Y_3089_MONOMER or MetaCyc_GH3Y_3349_MONOMER or MetaCyc_GH3Y_4592_MONOMER or MetaCyc_GH3Y_4891_MONOMER or MetaCyc_GH3Y_4961_MONOMER or MetaCyc_GH3Y_5018_MONOMER or MetaCyc_GH3Y_5098_MONOMER or MetaCyc_GH3Y_5190_MONOMER or MetaCyc_GH3Y_5220_MONOMER or MetaCyc_GH3Y_5256_MONOMER | -
MNXR23933_i | a trans-octadec-2-enoyl-[acp] + H2O <=> a (R)-3-hydroxystearoyl-[acp] | intracellular | 4.2.1.59 | - | -
MNXR23932_i | H(+) + a 3-oxo-stearoyl-[acp] + NADPH <=> a (R)-3-hydroxystearoyl-[acp] + NADP(+) | intracellular | 1.1.1.100 | MetaCyc_GH3Y_942_MONOMER | -
MNXR9994_i | H(+) + 3alpha,12alpha-dihydroxy-7-oxo-5beta-cholanate + NADPH <=> 7-epicholate + NADP(+) | intracellular | 1.1.1.201 | - | -
12beta-hydroxysteroid:NADP+ 12-oxidoreductase | H(+) + 3alpha,7alpha-dihydroxy-12-oxo-5beta-cholanate + NADPH <=> 3alpha,7alpha,12beta-trihydroxy-5beta-cholanate + NADP(+) | intracellular | 1.1.1.238 | - | -
MNXR23861_i | H(+) + NADPH + an acetoacetyl-[acp] <=> NADP(+) + a (R)-3-hydroxybutanoyl-[acp] | intracellular | 1.1.1.100 | MetaCyc_GH3Y_942_MONOMER or MetaCyc_GH3Y_1650_MONOMER or MetaCyc_GH3Y_30_MONOMER or MetaCyc_GH3Y_217_MONOMER or MetaCyc_GH3Y_600_MONOMER or MetaCyc_GH3Y_644_MONOMER or MetaCyc_GH3Y_650_MONOMER or MetaCyc_GH3Y_654_MONOMER or MetaCyc_GH3Y_971_MONOMER or MetaCyc_GH3Y_1150_MONOMER or MetaCyc_GH3Y_1186_MONOMER or MetaCyc_GH3Y_1328_MONOMER or MetaCyc_GH3Y_1343_MONOMER or MetaCyc_GH3Y_1351_MONOMER or MetaCyc_GH3Y_1572_MONOMER or MetaCyc_GH3Y_1592_MONOMER or MetaCyc_GH3Y_1600_MONOMER or MetaCyc_GH3Y_1759_MONOMER or MetaCyc_GH3Y_2547_MONOMER or MetaCyc_GH3Y_2665_MONOMER or MetaCyc_GH3Y_2777_MONOMER or MetaCyc_GH3Y_2874_MONOMER or MetaCyc_GH3Y_3000_MONOMER or MetaCyc_GH3Y_3089_MONOMER or MetaCyc_GH3Y_3295_MONOMER or MetaCyc_GH3Y_3349_MONOMER or MetaCyc_GH3Y_3655_MONOMER or MetaCyc_GH3Y_4592_MONOMER or MetaCyc_GH3Y_4891_MONOMER or MetaCyc_GH3Y_4916_MONOMER or MetaCyc_GH3Y_4961_MONOMER or MetaCyc_GH3Y_5018_MONOMER or MetaCyc_GH3Y_5088_MONOMER or MetaCyc_GH3Y_5098_MONOMER or MetaCyc_GH3Y_5190_MONOMER or MetaCyc_GH3Y_5220_MONOMER or MetaCyc_GH3Y_5256_MONOMER | -
MNXR20006_i | H2O + a crotonyl-[acp] <=> a (R)-3-hydroxybutanoyl-[acp] | intracellular | 4.2.1.59 | MetaCyc_GH3Y_30_MONOMER or MetaCyc_GH3Y_217_MONOMER or MetaCyc_GH3Y_600_MONOMER or MetaCyc_GH3Y_644_MONOMER or MetaCyc_GH3Y_650_MONOMER or MetaCyc_GH3Y_971_MONOMER or MetaCyc_GH3Y_1150_MONOMER or MetaCyc_GH3Y_1186_MONOMER or MetaCyc_GH3Y_1328_MONOMER or MetaCyc_GH3Y_1343_MONOMER or MetaCyc_GH3Y_1351_MONOMER or MetaCyc_GH3Y_1592_MONOMER or MetaCyc_GH3Y_1600_MONOMER or MetaCyc_GH3Y_1759_MONOMER or MetaCyc_GH3Y_2547_MONOMER or MetaCyc_GH3Y_2777_MONOMER or MetaCyc_GH3Y_2874_MONOMER or MetaCyc_GH3Y_3000_MONOMER or MetaCyc_GH3Y_3089_MONOMER or MetaCyc_GH3Y_3349_MONOMER or MetaCyc_GH3Y_4592_MONOMER or MetaCyc_GH3Y_4891_MONOMER or MetaCyc_GH3Y_4961_MONOMER or MetaCyc_GH3Y_5018_MONOMER or MetaCyc_GH3Y_5098_MONOMER or MetaCyc_GH3Y_5190_MONOMER or MetaCyc_GH3Y_5220_MONOMER or MetaCyc_GH3Y_5256_MONOMER | -
3alpha,7alpha,12alpha-trihydroxy-5beta-cholanate:NADP+ 12-oxidoreductase | H(+) + 3alpha,7alpha-dihydroxy-12-oxo-5beta-cholanate + NADPH <=> cholate + NADP(+) | intracellular | 1.1.1.176 | - | -
3alpha,7alpha,12alpha-Trihydroxy-5beta-cholanate:NAD+ 7-oxidoreductase | H(+) + NADH(2-) + 3alpha,12alpha-dihydroxy-7-oxo-5beta-cholanate <=> cholate + NAD(+) | intracellular | 1.1.1.159 | - | -
MNXR21502_i | H(+) + NADH(2-) + 3-dehydrocholate <=> cholate + NAD(+) | intracellular | 1.1.1.- | MetaCyc_GH3Y_5096_MONOMER or MetaCyc_GH3Y_5233_MONOMER | -
MNXR22727_i | H2O + 2'-hydroxybiphenyl-2-sulfinate + 2 NAD(+) <=> H(+) + 2 NADH(2-) + dibenzothiophene-5,5-dioxide + dioxygen | intracellular | 1.14.13.- | MetaCyc_GH3Y_3809_MONOMER | -
MNXR22725_i | H(+) + NADH(2-) + dibenzothiophene-5-oxide + dioxygen <=> dibenzothiophene-5,5-dioxide + H2O + NAD(+) | intracellular | 1.14.13.- | - | -
MNXR22724_i | H(+) + NADH(2-) + dibenzothiophene + dioxygen <=> dibenzothiophene-5-oxide + H2O + NAD(+) | intracellular | 1.14.13.- | - | -
NADH:acceptor oxidoreductase | H(+) + NADH(2-) + an oxidized electron acceptor <=> AH2 + NAD(+) | intracellular | 1.6.99.3, 1.6.99.5 | MetaCyc_GH3Y_3047_MONOMER or MetaCyc_GH3Y_5113_MONOMER or MetaCyc_GH3Y_4044_MONOMER | -
succinate:acceptor oxidoreductase | AH2 + fumarate(2-) <=> succinate(2-) + an oxidized electron acceptor | intracellular | 1.3.99.1 | MAV_4297 or MAV_4298 or MAV_4299 or MAV_4300 or MAV_4909 or MAV_4910 or MetaCyc_GH3Y_4300_MONOMER | -
MNXR62055_i | H2O + 3-demethylubiquinol-8 + an oxidized electron acceptor <=> 5-methoxy-2-methyl-3-octaprenylhydroquinone + AH2 + dioxygen | intracellular | 1.14.-.- | - | -
MNXR36762_i | H(+) + 5-methoxy-2-methyl-3-octaprenylhydroquinone + S-adenosyl-L-homocysteine <=> S-adenosyl-L-methionine + 6-methoxy-2-octaprenylhydroquinone | intracellular | 2.1.1.201 | MetaCyc_GH3Y_2111_MONOMER or MetaCyc_GH3Y_3373_MONOMER or MetaCyc_GH3Y_3889_MONOMER or MetaCyc_GH3Y_3903_MONOMER or MetaCyc_GH3Y_4427_MONOMER | -
MNXR36761_i | H2O + NADP(+) + 6-methoxy-2-octaprenylhydroquinone <=> H(+) + 2-methoxy-6-(all-trans-octaprenyl)phenol + dioxygen + NADPH | intracellular | 1.14.13.- | - | -
nitrilotriacetate,FMNH2:oxygen oxidoreductase (glyoxylate-forming) | H2O + ammoniodiacetate + flavin mononucleotide + glyoxylate <=> FMNH2 + dioxygen + nitrilotriacetate | intracellular | 1.14.14.10 | MetaCyc_GH3Y_340_MONOMER or MetaCyc_GH3Y_3425_MONOMER | -
Alkanal,reduced-FMN:oxygen oxidoreductase (1-hydroxylating, luminescing) | 2 H(+) + H2O + hnu + flavin mononucleotide + fatty acid anion <=> FMNH2 + aldehyde + dioxygen | intracellular | 1.14.14.3 | MetaCyc_GH3Y_1409_MONOMER | -
primary_alcohol:NADP+ oxidoreductase | H(+) + aldehyde + NADPH <=> NADP(+) + a primary alcohol | intracellular | 1.1.1.2, 1.1.1.71 | MetaCyc_GH3Y_308_MONOMER or MetaCyc_GH3Y_2857_MONOMER or MetaCyc_GH3Y_3911_MONOMER | -
alkane,reduced-flavoprotein:oxygen oxidoreductase (RH-hydroxylating) | H2O + an oxidized flavoprotein + a primary alcohol <=> a reduced flavoprotein + A + dioxygen | intracellular | 1.14.14.1 | MetaCyc_GH3Y_11_MONOMER or MetaCyc_GH3Y_358_MONOMER or MetaCyc_GH3Y_849_MONOMER or MetaCyc_GH3Y_912_MONOMER or MetaCyc_GH3Y_964_MONOMER or MetaCyc_GH3Y_1609_MONOMER or MetaCyc_GH3Y_1953_MONOMER or MetaCyc_GH3Y_2371_MONOMER or MetaCyc_GH3Y_2464_MONOMER or MetaCyc_GH3Y_2634_MONOMER or MetaCyc_GH3Y_2642_MONOMER or MetaCyc_GH3Y_2658_MONOMER or MetaCyc_GH3Y_2984_MONOMER or MetaCyc_GH3Y_3927_MONOMER or MetaCyc_GH3Y_5123_MONOMER | -
MNXR61702_i | A + alpha-D-mannose <=> H2O + alpha-D-mannoside | intracellular | 3.2.1.24 | MetaCyc_GH3Y_4512_MONOMER | -
MNXR19333_i | nitroethane + dioxygen <=> nitrite + acetaldehyde + MNXM9214_i | intracellular | 1.13.12.16 | MetaCyc_GH3Y_3237_MONOMER | -
fluoroacetaldehyde:L-threonine aldehydetransferase | 4-fluoro-L-threonine zwitterion + acetaldehyde <=> L-threonine zwitterion + fluoroacetaldehyde | intracellular | 2.2.1.8 | - | -
fluoroacetaldehyde:NAD+ oxidoreductase | H2O + fluoroacetaldehyde + NAD(+) <=> 2 H(+) + NADH(2-) + fluoroacetate | intracellular | 1.2.1.69 | - | -
MNXR63912_i | H(+) + NADH(2-) + L-glutamine residue <=> an ubiquinol + NAD(+) | intracellular | 1.6.5.3, 1.6.5.9 | MetaCyc_GH3Y_5113_MONOMER | -
MNXR63900_i | L-glutamine residue + sn-glycerol 3-phosphate(2-) <=> an ubiquinol + glycerone phosphate | intracellular | 1.1.5.3 | - | -
MNXR63940_i | nitrite + H2O + L-glutamine residue <=> an ubiquinol + nitrate | intracellular | 1.7.99.4 | MetaCyc_GH3Y_4535_MONOMER or MetaCyc_GH3Y_1303_MONOMER or MetaCyc_GH3Y_1304_MONOMER or MetaCyc_GH3Y_1306_MONOMER | -
MNXR63906_i | 4 H(+) + 2 H2O + 2 L-glutamine residue <=> 4 H(+) + 2 an ubiquinol + dioxygen | intracellular | 1.10.3.- | MetaCyc_GH3Y_3164_MONOMER or MetaCyc_GH3Y_3165_MONOMER | -
MNXR62587_i | 5 H(+) + 2 H2O + 2 L-glutamine residue <=> 5 H(+) + 2 an ubiquinol + dioxygen | intracellular | 1.10.3.10, 1.10.3.11 | MetaCyc_GH3Y_3165_MONOMER | -
MNXR63984_i | H(+) + an ubiquinol + (S)-1-pyrroline-5-carboxylate <=> L-proline + L-glutamine residue | intracellular | - | MetaCyc_GH3Y_1332_MONOMER | -
MNXR62045_i | 5 H(+) + NADH(2-) + L-glutamine residue <=> 4 H(+) + an ubiquinol + NAD(+) | intracellular | 1.6.5.3 | MetaCyc_GH3Y_2681_MONOMER or MetaCyc_GH3Y_5113_MONOMER or MetaCyc_GH3Y_4033_MONOMER or MetaCyc_GH3Y_4034_MONOMER or MetaCyc_GH3Y_4035_MONOMER or MetaCyc_GH3Y_4036_MONOMER or MetaCyc_GH3Y_4037_MONOMER or MetaCyc_GH3Y_4039_MONOMER or MetaCyc_GH3Y_4040_MONOMER or MetaCyc_GH3Y_4041_MONOMER or MetaCyc_GH3Y_4042_MONOMER or MetaCyc_GH3Y_4043_MONOMER or MetaCyc_GH3Y_4045_MONOMER or MetaCyc_GH3Y_4046_MONOMER | -
MNXR64189_i | succinate(2-) + L-glutamine residue <=> an ubiquinol + fumarate(2-) | intracellular | 1.3.5.1 | MetaCyc_GH3Y_4297_MONOMER or MetaCyc_GH3Y_4299_MONOMER or MetaCyc_GH3Y_4909_MONOMER | -
MNXR63948_i | (S)-dihydroorotate + L-glutamine residue <=> an ubiquinol + orotate | intracellular | 1.3.5.2, 1.3.99.11 | MetaCyc_GH3Y_2353_MONOMER | -
MNXR61449_i | 2 a reduced c-type cytochrome + L-glutamine residue <=> an ubiquinol + 2 ferricytochrome c | intracellular | 1.10.2.2 | MetaCyc_GH3Y_2297_MONOMER | -
MNXR61914_i | 2 H2O + 4 ferricytochrome c <=> 4 a reduced c-type cytochrome + dioxygen | intracellular | 1.9.3.1 | MetaCyc_GH3Y_962_MONOMER or MetaCyc_GH3Y_1934_MONOMER or MetaCyc_GH3Y_2291_MONOMER or MetaCyc_GH3Y_2292_MONOMER or MetaCyc_GH3Y_2299_MONOMER or MetaCyc_GH3Y_3908_MONOMER | -
MNXR62050_i | H2O + 2 ferricytochrome c + dinitrogen oxide <=> 2 H(+) + 2 a reduced c-type cytochrome + 2 nitric oxide | intracellular | 1.7.2.5 | MetaCyc_GH3Y_4011_MONOMER | -
MNXR63084_i | a reduced c-type cytochrome + an oxidized cytochrome c554 <=> a reduced cytochrome c554 + ferricytochrome c | intracellular | - | - | -
MNXR61471_i | 7 H(+) + nitrite + 6 a reduced c-type cytochrome <=> NH4(+) + 2 H2O + 6 ferricytochrome c | intracellular | 1.7.2.2 | - | -
MNXR63083_i | 3 H(+) + a reduced c-type cytochrome + nitric oxide <=> ferricytochrome c + hydroxylamine | intracellular | 1.7.2.- | - | -
MNXR62554_i | H2O + 2 ferricytochrome c + dinitrogen <=> 2 H(+) + 2 a reduced c-type cytochrome + dinitrogen oxide | intracellular | 1.7.2.4 | - | -
MNXR62051_i | H2O + nitric oxide + ferricytochrome c <=> 2 H(+) + nitrite + a reduced c-type cytochrome | intracellular | 1.7.2.1 | - | -
MNXR61976_i | H2O + 2 ferricytochrome c + hydroxylamine <=> 5 H(+) + nitrite + 2 a reduced c-type cytochrome | intracellular | 1.7.2.- | - | -
MNXR52426_i | 2 H(+) + nitrite + H2O + a menaquinone <=> 2 H(+) + nitrate + a menaquinol | intracellular | 1.7.5.1 | MetaCyc_GH3Y_4535_MONOMER | -
MNXR63898_i | 2 H(+) + H2 + a menaquinone <=> 2 H(+) + a menaquinol | intracellular | 1.12.99.6 | MetaCyc_GH3Y_5111_MONOMER | -
MNXR52112_i | succinate(2-) + a menaquinone <=> a menaquinol + fumarate(2-) | intracellular | 1.3.5.4 | MetaCyc_GH3Y_4910_MONOMER | -
MNXR61451_i | H2 + a menaquinone <=> a menaquinol | intracellular | 1.12.5.1 | MetaCyc_GH3Y_2682_MONOMER | -
MNXR63934_i | protoporphyrinogen(2-) + 3 a menaquinone <=> 3 a menaquinol + Protoporphyrin | intracellular | 1.3.5.3 | - | -
MNXR52452_i | a menaquinol + oxaloacetate <=> a menaquinone + (S)-malate | intracellular | 1.1.5.4 | MetaCyc_GH3Y_3708_MONOMER | -
MNXR62553_i | H2O + dinitrogen oxide + a menaquinone <=> 2 nitric oxide + a menaquinol | intracellular | 1.7.5.2 | MetaCyc_GH3Y_4011_MONOMER | -
MNXR22275_i | H2O + 2 an oxidized pseudoazurin + dinitrogen oxide <=> 2 H(+) + a reduced pseudoazurin + 2 nitric oxide | intracellular | 1.7.9.- | MetaCyc_GH3Y_4011_MONOMER | -
MNXR37177_i | a quinone + (S)-malate <=> a quinol + oxaloacetate | intracellular | 1.1.5.4 | MetaCyc_GH3Y_3708_MONOMER | -
NADPH:quinone oxidoreductase | H(+) + a quinone + NADPH <=> a quinol + NADP(+) | intracellular | 1.6.5.10, 1.6.5.2 | MetaCyc_GH3Y_242_MONOMER or MetaCyc_GH3Y_3849_MONOMER | -
RXN-14050 | 1-pyrroline-3-hydroxy-5-carboxylate + NADP(+) + 2 H2O <=> NADPH + H(+) + 4-hydroxy-L-glutamate: C5H8NO5 | intracellular | - | MetaCyc_GH3Y_1331_MONOMER | -
MNXR23864_i | H(+) + NADPH + a 3-oxo-hexanoyl-[acp] <=> an (R)-3-hydroxyhexanoyl-[acp] + NADP(+) | intracellular | 1.1.1.100 | MetaCyc_GH3Y_942_MONOMER or MetaCyc_GH3Y_1650_MONOMER | -
MNXR23865_i | H2O + a trans hex-2-enoyl-[acp] <=> an (R)-3-hydroxyhexanoyl-[acp] | intracellular | 4.2.1.59 | MetaCyc_GH3Y_30_MONOMER or MetaCyc_GH3Y_217_MONOMER or MetaCyc_GH3Y_600_MONOMER or MetaCyc_GH3Y_644_MONOMER or MetaCyc_GH3Y_650_MONOMER or MetaCyc_GH3Y_971_MONOMER or MetaCyc_GH3Y_1150_MONOMER or MetaCyc_GH3Y_1186_MONOMER or MetaCyc_GH3Y_1328_MONOMER or MetaCyc_GH3Y_1343_MONOMER or MetaCyc_GH3Y_1351_MONOMER or MetaCyc_GH3Y_1592_MONOMER or MetaCyc_GH3Y_1600_MONOMER or MetaCyc_GH3Y_1759_MONOMER or MetaCyc_GH3Y_2547_MONOMER or MetaCyc_GH3Y_2777_MONOMER or MetaCyc_GH3Y_2874_MONOMER or MetaCyc_GH3Y_3000_MONOMER or MetaCyc_GH3Y_3089_MONOMER or MetaCyc_GH3Y_3349_MONOMER or MetaCyc_GH3Y_4592_MONOMER or MetaCyc_GH3Y_4891_MONOMER or MetaCyc_GH3Y_4961_MONOMER or MetaCyc_GH3Y_5018_MONOMER or MetaCyc_GH3Y_5098_MONOMER or MetaCyc_GH3Y_5190_MONOMER or MetaCyc_GH3Y_5220_MONOMER or MetaCyc_GH3Y_5256_MONOMER | -
MNXR23880_i | H(+) + NADPH + a trans tetradec-2-enoyl-[acp] <=> NADP(+) + a myristoyl-[acp] | intracellular | 1.3.1.39 | MetaCyc_GH3Y_30_MONOMER or MetaCyc_GH3Y_217_MONOMER or MetaCyc_GH3Y_600_MONOMER or MetaCyc_GH3Y_644_MONOMER or MetaCyc_GH3Y_650_MONOMER or MetaCyc_GH3Y_971_MONOMER or MetaCyc_GH3Y_1150_MONOMER or MetaCyc_GH3Y_1186_MONOMER or MetaCyc_GH3Y_1328_MONOMER or MetaCyc_GH3Y_1343_MONOMER or MetaCyc_GH3Y_1351_MONOMER or MetaCyc_GH3Y_1592_MONOMER or MetaCyc_GH3Y_1600_MONOMER or MetaCyc_GH3Y_1759_MONOMER or MetaCyc_GH3Y_2547_MONOMER or MetaCyc_GH3Y_2777_MONOMER or MetaCyc_GH3Y_2874_MONOMER or MetaCyc_GH3Y_3000_MONOMER or MetaCyc_GH3Y_3089_MONOMER or MetaCyc_GH3Y_3349_MONOMER or MetaCyc_GH3Y_4592_MONOMER or MetaCyc_GH3Y_4891_MONOMER or MetaCyc_GH3Y_4961_MONOMER or MetaCyc_GH3Y_5018_MONOMER or MetaCyc_GH3Y_5098_MONOMER or MetaCyc_GH3Y_5190_MONOMER or MetaCyc_GH3Y_5220_MONOMER or MetaCyc_GH3Y_5256_MONOMER | -
MNXR37885_i | CO(2) + a 3-oxo-palmitoyl-[acp] + holo-[acyl-carrier protein] <=> a myristoyl-[acp] + a malonyl-[acp] | intracellular | 2.3.1.41 | MetaCyc_GH3Y_2192_MONOMER or MetaCyc_GH3Y_4612_MONOMER | -
MNXR23953_i | H(+) + NADH(2-) + a trans tetradec-2-enoyl-[acp] <=> a myristoyl-[acp] + NAD(+) | intracellular | 1.3.1.9 | - | -
hydrogen:NAD+, ferredoxin oxidoreductase | 5 H(+) + NADH(2-) + 2 reduced ferredoxin <=> 2 oxidized ferredoxin + NAD(+) + 2 H2 | intracellular | 1.12.1.4 | MetaCyc_GH3Y_5111_MONOMER | -
hydrogen:ferredoxin oxidoreductase | 2 H(+) + reduced ferredoxin <=> oxidized ferredoxin + H2 | intracellular | 1.12.7.2, 1.12.99.- | MetaCyc_GH3Y_5111_MONOMER | -
plastocyanin:ferredoxin oxidoreductase (light-dependent) | reduced ferredoxin + an oxidized plastocyanin <=> oxidized ferredoxin + hnu + a reduced plastocyanin | intracellular | 1.97.1.12 | - | -
MNXR26753_i | 2 plastoquinol-9 + dioxygen <=> 2 plastoquinone-9 + 2 H2O + 4 hnu | intracellular | 1.10.3.9 | - | -
Plastoquinol:oxidized-plastocyanin oxidoreductase | 2 H(+) + plastoquinol-9 + 2 an oxidized plastocyanin <=> 4 H(+) + plastoquinone-9 + 2 a reduced plastocyanin | intracellular | 1.10.9.1, 1.10.99.1 | - | -
MNXR62581_i | H(+) + plastoquinone-9 + NADPH <=> plastoquinol-9 + NADP(+) | intracellular | 1.6.5.2 | MetaCyc_GH3Y_3849_MONOMER | -
MNXR22015_i | plastoquinol-9 + 9,9',15-tri-cis-zeta-carotene <=> plastoquinone-9 + 15,9'-di-cis-phytofluene | intracellular | 1.3.5.5 | MetaCyc_GH3Y_1019_MONOMER or MetaCyc_GH3Y_3885_MONOMER | -
MNXR22014_i | plastoquinol-9 + 15,9'-di-cis-phytofluene <=> plastoquinone-9 + 15-cis-phytoene | intracellular | 1.3.5.5 | MetaCyc_GH3Y_1019_MONOMER or MetaCyc_GH3Y_3885_MONOMER | -
MNXR21412_i | 2 plastoquinol-9 + 9,9',15-tri-cis-zeta-carotene <=> 2 plastoquinone-9 + 15-cis-phytoene | intracellular | 1.3.5.5 | MetaCyc_GH3Y_1019_MONOMER or MetaCyc_GH3Y_3885_MONOMER | -
MNXR62927_i | 2 trans,trans,cis-Geranylgeranyl diphosphate <=> 2 diphosphate(3-) + 15-cis-phytoene | intracellular | 2.5.1.32 | MetaCyc_GH3Y_3886_MONOMER | -
RXN-11078.c | H(+) + trans,octacis-decaprenyl phosphate + 5-phosphoribosyl diphosphate <=> diphosphate(3-) + trans,octacis-decaprenylphospho-beta-D-ribofuranose 5-phosphate | intracellular | 2.4.2.45 | MetaCyc_GH3Y_211_MONOMER | -
MNXR62287_i | trans,octacis-decaprenylphospho-beta-D-ribofuranose + phosphate <=> trans,octacis-decaprenylphospho-beta-D-ribofuranose 5-phosphate + H2O | intracellular | - | - | -
MNXR20176_i | a biotinylated [BCCP monomer] + diphosphate(3-) + AMP <=> a [biotin-carboxyl-carrier protein monomer] + ATP + biotin | intracellular | 6.3.4.15 | MetaCyc_GH3Y_4248_MONOMER | -
MNXR49040_i | H(+) + biotin + 2 5'-deoxyadenosine + 2 L-methionine zwitterion + an unsulfurated sulfur acceptor <=> dethiobiotin(1-) + 2 S-adenosyl-L-methionine + S-sulfanyl-[acceptor] | intracellular | 2.8.1.6 | MetaCyc_GH3Y_3196_MONOMER | -
MNXR49618_i | an L-cysteine desulfurase + S-sulfanyl-[acceptor] <=> an [L-cysteine desulfurase]-S-sulfanyl-L-cysteine + a sulfur acceptor | intracellular | - | MetaCyc_GH3Y_241_MONOMER or MetaCyc_GH3Y_3315_MONOMER or MetaCyc_GH3Y_3872_MONOMER | -
MNXR24160_i | L-cysteine zwitterion + an L-cysteine desulfurase <=> L-alanine zwitterion + an [L-cysteine desulfurase]-S-sulfanyl-L-cysteine | intracellular | 2.8.1.7 | MetaCyc_GH3Y_241_MONOMER or MetaCyc_GH3Y_3315_MONOMER or MetaCyc_GH3Y_3872_MONOMER | -
MNXR22265_i | AMP + an L-cysteine desulfurase + a thiocarboxy-adenylated-[ThiS-Protein] <=> an [L-cysteine desulfurase]-S-sulfanyl-L-cysteine + a carboxy-adenylated-[ThiS sulfur-carrier protein] | intracellular | - | - | -
MNXR24017_i | diphosphate(3-) + a carboxy-adenylated-[ThiS sulfur-carrier protein] <=> a ThiS sulfur-carrier protein + ATP | intracellular | 2.7.7.73 | - | -
MNXR24802_i | 2-iminoacetate + 1-deoxy-D-xylulose 5-phosphate(2-) + a thiocarboxy-adenylated-[ThiS-Protein] <=> a ThiS sulfur-carrier protein + 2 H2O + (R,Z)- 2-(2-carboxy-4-methylthiazol-5(2H)-ylidene)ethyl phosphate | intracellular | 2.8.1.10 | MetaCyc_GH3Y_4744_MONOMER | -